Burkholderia.gladioli_21_model (LanCong07/maize): Inorganic Ion Transport and Metabolism
Organism: Burkholderia gladioli
3 reactions and 2 genes.
The model file names no subsystems; reactions are grouped by the subsystem or pathway that their identifiers have in BiGG, VMH, KEGG or MetaCyc, so a group may be only a fragment of its pathway.

1. FMNH2-dependent monooxygenase (methanesulfonate) (FDMO2), EC 1.14.14.34, 1.14.14.5
   Reduced FMN + Methanesulfonate + O2 => Formaldehyde + FMN C17H19N4O9P + H2O + H+ + Sulfite  (cytosol)
   Genes: bin4_fa_41

2. Potassium ABC transporter (periplasm) (Kabcpp), EC 3.6.3.10, 3.6.3.12
   ATP [cytosol] + H2O [cytosol] + Potassium [periplasm] => ADP [cytosol] + H+ [cytosol] + Potassium [cytosol] + Phosphate [cytosol]
   Genes: bin4_fa_5

3. Staphyloferrin A synthase (STAS)
   2 ATP + 2 Citrate + 3 H+ + Ornithine => 2 AMP + 2 Diphosphate + Staphyloferrin A  (cytosol)

Genes: bin4_fa_41, bin4_fa_5